A KEGG organism pathway
Organism: Polaromonas sp. SP1 (Prokaryotes > Bacteria > Betaproteobacteria > Polaromonas)
The steps and any description are KEGG's general ones. This genome's genes are matched to them by orthology.

## Genes
  hutH (DT070_02440): histidine ammonia-lyase [K01745; EC 4.3.1.3]
  DT070_02470: histidine ammonia-lyase [K01745; EC 4.3.1.3]
  DT070_07200: SDR family NAD(P)-dependent oxidoreductase

The pathway described above: Cornified envelope formation - Polaromonas sp. SP1
KEGG pathway pos04382
Class: Organismal Systems > Development and regeneration
